Organism: Mus musculus
Category: Metabolite Pathway / Metabolic
Propagated by homology from SMP0040594

Description
A triglyceride (TG, triacylglycerol, TAG, or triacylglyceride) is an ester derived from glycerol and three fatty acids. Triglycerides are the main constituents of body fat in humans and other animals, as well as vegetable fat. They are also present in the blood to enable the bidirectional transference of adipose fat and blood glucose from the liver, and are a major component of human skin oils (Wikipedia). De novo biosynthesis of triglycerides is also known as the phosphatidic acid pathway, and it is mainly associated with the liver and adipose tissue. All membrane-localized enzymes are coloured dark green in the image. First, dihydroxyacetone phosphate (or glycerone phosphate) from glycolysis is used by the cytosolic enzyme glycerol-3-phosphate dehydrogenase [NAD(+)] to synthesize sn-glycerol 3-phosphate. Second, the mitochondrial outer membrane enzyme glycerol-3-phosphate acyltransferase esterifies an acyl-group to the sn-1 position of sn-glycerol 3-phosphate to form 1-acyl-sn-glycerol 3-phosphate (lysophosphatidic acid or LPA). The next three steps are localized to the endoplasmic reticulum membrane. The enzyme 1-acyl-sn-glycerol-3-phosphate acyltransferase converts LPA into phosphatidic acid (1,2-diacyl-sn-glycerol 3-phosphate) by esterifying an acyl-group to the sn-2 position of the glycerol backbone. Next, magnesium-dependent phosphatidate phosphatase catalyzes the conversion of phosphatidic acid into diacylglycerol. Last, the enzyme diacylglycerol O-acyltransferase synthesizes triacylglycerol from diacylglycerol and a fatty acyl-CoA.

Reactions
1. NADH + Dihydroxyacetone phosphate + Hydrogen Ion => NAD + Glycerol 3-phosphate; catalysed by Glycerol-3-phosphate dehydrogenase [NAD(+)], cytoplasmic (Gpd1)
2. Isoeicosanoyl-CoA + Glycerol 3-phosphate => Coenzyme A + LPA(i-20:0/0:0); catalysed by Glycerol-3-phosphate acyltransferase 1, mitochondrial (Gpam)
3. Transport: LPA(i-20:0/0:0) [Mitochondrial Outer Membrane] => LPA(i-20:0/0:0) [Endoplasmic Reticulum Membrane]
4. LPA(i-20:0/0:0) + Isoeicosanoyl-CoA => Coenzyme A + PA(i-20:0/i-20:0); catalysed by 1-acyl-sn-glycerol-3-phosphate acyltransferase beta (Agpat2)
5. Water + PA(i-20:0/i-20:0) => DG(i-20:0/i-20:0/0:0) + Phosphate; catalysed by Phosphatidate phosphatase LPIN1 (Lpin1)
6. DG(i-20:0/i-20:0/0:0) + Tetradecanoyl-CoA => Coenzyme A + TG(i-20:0/i-20:0/14:0); catalysed by Diacylglycerol O-acyltransferase 1 (Dgat1)

Linked pathways
Glycolysis via Dihydroxyacetone phosphate

Proteins
Diacylglycerol O-acyltransferase 1 (Dgat1, Q9Z2A7); Glycerol-3-phosphate acyltransferase 1, mitochondrial (Gpam, Q61586); Phosphatidate phosphatase LPIN1 (Lpin1, Q91ZP3); 1-acyl-sn-glycerol-3-phosphate acyltransferase beta (Agpat2, Q8K3K7); Glycerol-3-phosphate dehydrogenase [NAD(+)], cytoplasmic (Gpd1, P13707)

Metabolites
Coenzyme A; DG(i-20:0/i-20:0/0:0); Dihydroxyacetone phosphate; Glycerol 3-phosphate; Hydrogen Ion; Isoeicosanoyl-CoA; LPA(i-20:0/0:0); NAD; NADH; PA(i-20:0/i-20:0); Phosphate; TG(i-20:0/i-20:0/14:0); Tetradecanoyl-CoA; Water

References
PMID 8944226, PMID 3027100, PMID 3755721, PMID 3015943, PMID 11792863, PMID 11138012, PMID 16141072

Pathway: De Novo Triacylglycerol Biosynthesis TG(i-20:0/i-20:0/14:0) (SMP0103939, PW104979)